AGORA2 Cutibacterium acnes HL096PA1: Xenobiotics metabolism
Organism: Cutibacterium acnes HL096PA1
31 reactions and 27 genes.

- Aldophosphamide + H+ + NADH <-> Alcophosphamide + NAD+ in the cytosol. alcophosphamide:NAD+ oxidoreductase, encoded by PAGK_RS05665 or PAGK_RS10160 or WP_002520445.1 or WP_002520084.1 or PAGK_RS02890 or PAGK_RS00120.
- H2O + NAD+ + o-Formylbenzoic acid <-> 2 H+ + NADH + Phthalate in the cytosol. 2-carboxybenzaldehyde dehydrogenase, encoded by PAGK_RS01780 or WP_011183651.1.
- cis-1,2-Dihydroxy-1,2-dihydro-8-methylnaphthalene + NAD+ <-> 1,2-Dihydroxy-8-methylnaphthalene + H+ + NADH in the cytosol. cis-1,2-dihydronaphthalene-1,2-diol:NAD+ 1,2-oxidoreductase, encoded by WP_002520249.1.
- Acetyl-CoA + Chloramphenicol <-> Chloramphenicol 3-acetate + CoA in the cytosol. Acetyl-CoA:chloramphenicol O3-acetyltransferase, encoded by PAGK_RS04930.
- cis-1,2-Dihydroxy-1,2-dihydro-7-hydroxymethylnaphthalene + NAD+ <-> 1,2-Dihydroxy-7-hydroxymethylnaphthalene + H+ + NADH in the cytosol. cis-1,2-dihydronaphthalene-1,2-diol:NAD+ 1,2-oxidoreductase, encoded by WP_002520249.1.
- cis-1,2-Dihydronaphthalene-1,2-diol + NAD+ <-> Naphthalene-1,2-Diol + H+ + NADH in the cytosol. cis-1,2-dihydronaphthalene-1,2-diol:NAD+ 1,2-oxidoreductase, encoded by WP_002520249.1.
- cis-3-Chloro-2-propene-1-ol + NAD+ <-> cis-3-Chloroallyl aldehyde + H+ + NADH in the cytosol. cis-3-Chloro-2-propene-1-ol:NAD+ oxidoreductase, encoded by PAGK_RS10160 or WP_002520445.1 or PAGK_RS05665 or PAGK_RS00120 or PAGK_RS02890 or WP_002520084.1.
- Cyclopropylmelamine + H2O + H+ <-> N-Cyclopropylammeline + Ammonium in the cytosol. Cyromazine hydrolase, encoded by PAGK_RS09735.
- N-Cyclopropylammeline + H2O + H+ <-> N-Cyclopropylammelide + Ammonium in the cytosol. N-Cyclopropylammeline Hydrolase, encoded by PAGK_RS09735.
- N-Cyclopropylammelide + H2O + H+ <-> Cyanuric acid + Cyclopropylamine in the cytosol. N-Cyclopropylammelide Hydrolase, encoded by PAGK_RS09735.
- Dichloromethane + H2O <-> 2 Hydrochloric Acid + formaldehyde in the cytosol. Dichloromethane chloride-lyase (chloride-hydrolysing), encoded by PAGK_RS01140.
- formaldehyde + Mycothiol + NAD+ <-> H+ + NADH + S-Formylmycothiol in the cytosol. formaldehyde:NAD+ oxidoreductase (mycothiol-formylating), encoded by PAGK_RS01780 or WP_011183651.1.
- 5-Deoxy-5-fluorocytidine + H2O + H+ <-> 5-Deoxy-5-fluorouridine + Ammonium in the cytosol. 5-deoxy-5-fluorocytidine aminohydrolase, encoded by PAGK_RS08720.
- 2,6-Dioxo-6-phenylhexanoate + NADP+ <-> 2,6-Dioxo-6-phenylhexa-3-enoate + H+ + NADPH in the cytosol. 2,6-dioxo-6-phenylhexanoate:NADP+ delta2-oxidoreductase, encoded by PAGK_RS04990 or PAGK_RS04995.
- 5-Fluorouracil + H+ + 5-Phospho-alpha-D-ribose 1-diphosphate <-> 5-Fluorouridine monophosphate + Diphosphate in the cytosol. 5-fluorouridine monophosphate:diphosphate phospho-alpha-D-ribosyl-transferase, encoded by WP_002519427.1 or WP_002515373.1 or PAGK_RS09850.
- ATP + Guanidinoethyl methyl phosphate <-> ADP + H+ + N-Phosphoguanidinoethyl methyl phosphate in the cytosol. ATP:guanidinoethyyl-methyl-phosphate phosphotransferase, encoded by PAGK_RS01900.
- 3-Hydroxyaminophenol <-> Aminohydroquinone in the cytosol. 3-(hydroxyamino)phenol hydroxymutase, encoded by WP_015588722.1.
- Chloral Hydrate + H+ + NADH -> Trichloroethanol + H2O + NAD+ in the cytosol. Trichloroethanol:NAD+ Oxidoreductase (EC 1.1.1.1), encoded by PAGK_RS05665 or PAGK_RS10160 or WP_002520445.1 or WP_002520084.1 or PAGK_RS02890 or PAGK_RS00120.
- 2-Hydroxy-4-hydroxymethyl-benzaldehyde + H2O + NAD+ <-> 4-Hydroxymethylsalicylate + 2 H+ + NADH in the cytosol. 4-Hydroxymethylsalicylaldehyde: NAD+ Oxidoreductase, encoded by WP_011183651.1 or PAGK_RS01780.
- 1-Hydroxy-2-naphthaldehyde + H2O + NAD+ <-> 1-Hydroxy-2-naphthoate + 2 H+ + NADH in the cytosol. 1-Hydroxy-2-naphthaldehyde: NAD+ Oxidoreductase, encoded by WP_011183651.1 or PAGK_RS01780.
- 4-Hydroxy-5-phenyltetrahydro-1,3-oxazin-2-one + NAD+ <-> 5-Phenyl-1,3-oxazinane-2,4-dione + H+ + NADH in the cytosol. 4-hydroxy-5-phenyltetrahydro-1,3-oxazin-2-one:NAD+ oxidoreductase, encoded by PAGK_RS10160 or WP_002520445.1 or PAGK_RS05665 or PAGK_RS00120 or WP_002520084.1 or PAGK_RS02890.
- ATP + Deoxy-5-methylcytidylate <-> 5-Methyldeoxycytidine diphosphate + ADP in the cytosol. ATP:5-methyldeoxycytidine-5-phosphate phosphotransferase, encoded by WP_002519292.1.
- H2O + 2-Hydroxy-3-methylbenzaldehyde + NAD+ <-> 3-Methylsalicylate + 2 H+ + NADH in the cytosol. 3-Methylsalicylaldehyde: NAD+ Oxidoreductase, encoded by PAGK_RS01780 or WP_011183651.1.
- 1-Naphthaldehyde + H2O + NAD+ <-> alpha-Naphthoic acid + 2 H+ + NADH in the cytosol. 1-Naphthaldehyde: NAD+ Oxidoreductase, encoded by PAGK_RS01780 or WP_011183651.1.
- 2-Naphthaldehyde + H2O + NAD+ <-> beta-Naphthoic acid + 2 H+ + NADH in the cytosol. 2-Naphthaldehyde: NAD+ Oxidoreductase, encoded by PAGK_RS01780 or WP_011183651.1.
- H2O + Pentanamide <-> Valeric Acid + Ammonium in the cytosol. Pentanamide amidohydrolase, encoded by WP_002519980.1 or WP_002513006.1.
- 2-Phenyl-1,3-propanediol monocarbamate + NAD+ <-> 3-Carbamoyl-2-phenylpropionaldehyde + H+ + NADH in the cytosol. 2-phenyl-1,3-propanediol monocarbamate:NAD+ oxidoreductase, encoded by PAGK_RS00120 or WP_002520084.1 or PAGK_RS02890 or PAGK_RS10160 or WP_002520445.1 or PAGK_RS05665.
- Styrene oxide <-> phenylacetaldehyde in the cytosol. Styrene-oxide isomerase, encoded by WP_015588638.1.
- NAD+ + trans-3-Chloro-2-propene-1-ol <-> H+ + NADH + trans-3-Chloroallyl aldehyde in the cytosol. trans-3-Chloro-2-propene-1-ol:NAD+ oxidoreductase, encoded by PAGK_RS00120 or PAGK_RS02890 or WP_002520084.1 or WP_002520445.1 or PAGK_RS10160 or PAGK_RS05665.
- 6-Thioinosine 5-monophosphate + H2O + NAD+ <-> 6-Thioxanthine 5-monophosphate + H+ + NADH in the cytosol. 6-thioinosine 5-monophosphate:NAD+ oxidoreductase, encoded by WP_002520623.1.
- ATP + Viomycin <-> ADP + H+ + O-Phosphoviomycin in the cytosol. ATP:viomycin O-phosphotransferase, encoded by WP_002515033.1 or WP_002516137.1.